Organism: Bos taurus
Category: Metabolite Pathway / Metabolic
Propagated by homology from SMP0033243

## Summary
A triglyceride (TG, triacylglycerol, TAG, or triacylglyceride) is an ester derived from glycerol and three fatty acids. Triglycerides are the main constituents of body fat in humans and other animals, as well as vegetable fat. They are also present in the blood to enable the bidirectional transference of adipose fat and blood glucose from the liver, and are a major component of human skin oils (Wikipedia). De novo biosynthesis of triglycerides is also known as the phosphatidic acid pathway, and it is mainly associated with the liver and adipose tissue. All membrane-localized enzymes are coloured dark green in the image. First, dihydroxyacetone phosphate (or glycerone phosphate) from glycolysis is used by the cytosolic enzyme glycerol-3-phosphate dehydrogenase [NAD(+)] to synthesize sn-glycerol 3-phosphate. Second, the mitochondrial outer membrane enzyme glycerol-3-phosphate acyltransferase esterifies an acyl-group to the sn-1 position of sn-glycerol 3-phosphate to form 1-acyl-sn-glycerol 3-phosphate (lysophosphatidic acid or LPA). The next three steps are localized to the endoplasmic reticulum membrane. The enzyme 1-acyl-sn-glycerol-3-phosphate acyltransferase converts LPA into phosphatidic acid (1,2-diacyl-sn-glycerol 3-phosphate) by esterifying an acyl-group to the sn-2 position of the glycerol backbone. Next, magnesium-dependent phosphatidate phosphatase catalyzes the conversion of phosphatidic acid into diacylglycerol. Last, the enzyme diacylglycerol O-acyltransferase synthesizes triacylglycerol from diacylglycerol and a fatty acyl-CoA.

## Reactions
1. NADH + Dihydroxyacetone phosphate + Hydrogen Ion => NAD + Glycerol 3-phosphate; catalysed by Glycerol-3-phosphate dehydrogenase [NAD(+)], cytoplasmic (GPD1)
2. Linoleoyl-CoA + Glycerol 3-phosphate => Coenzyme A + LPA(18:2(9Z,12Z)/0:0); catalysed by Dihydroxyacetone phosphate acyltransferase (GNPAT)
3. Transport: LPA(18:2(9Z,12Z)/0:0) [Mitochondrial Outer Membrane] => LPA(18:2(9Z,12Z)/0:0) [Endoplasmic Reticulum Membrane]
4. Gondoyl-CoA + LPA(18:2(9Z,12Z)/0:0) => Coenzyme A + PA(18:2(9Z,12Z)/20:1(11Z)); catalysed by 1-acyl-sn-glycerol-3-phosphate acyltransferase alpha (AGPAT1)
5. Water + PA(18:2(9Z,12Z)/20:1(11Z)) => DG(18:2(9Z,12Z)/20:1(11Z)/0:0) + Phosphate; catalysed by Lipin 1 (LPIN1)
6. Eicosadienoyl-CoA + DG(18:2(9Z,12Z)/20:1(11Z)/0:0) => TG(18:2(9Z,12Z)/20:1(11Z)/20:2(11Z,14Z)) + Coenzyme A; catalysed by Diacylglycerol O-acyltransferase 1 (DGAT1)

## Linked pathways
Glycolysis via Dihydroxyacetone phosphate

## Proteins
Glycerol-3-phosphate dehydrogenase [NAD(+)], cytoplasmic (GPD1, Q5EA88); Dihydroxyacetone phosphate acyltransferase (GNPAT, A4IF87); Lipin 1 (LPIN1, E1BPE8); Diacylglycerol O-acyltransferase 1 (DGAT1, Q8MK44); 1-acyl-sn-glycerol-3-phosphate acyltransferase alpha (AGPAT1, Q95JH2)

## Metabolites
Coenzyme A; DG(18:2(9Z,12Z)/20:1(11Z)/0:0); Dihydroxyacetone phosphate; Eicosadienoyl-CoA; Glycerol 3-phosphate; Gondoyl-CoA; Hydrogen Ion; LPA(18:2(9Z,12Z)/0:0); Linoleoyl-CoA; NAD; NADH; PA(18:2(9Z,12Z)/20:1(11Z)); Phosphate; TG(18:2(9Z,12Z)/20:1(11Z)/20:2(11Z,14Z)); Water

## References
PMID 8944226, PMID 16305752, PMID 11860120, PMID 19393038, PMID 11827942, PMID 12077321

Pathway: De Novo Triacylglycerol Biosynthesis TG(18:2(9Z,12Z)/20:1(11Z)/20:2(11Z,14Z)) (SMP0075476, PW076492)